Cardiolipin Biosynthesis CL(8:0/15:0/i-16:0/i-17:0) (SMP0231889)

Organism: Homo sapiens
Category: Metabolite Pathway / Metabolic

Summary:
Cardiolipin (CL) is an important component of the inner mitochondrial membrane where it constitutes about 20% of the total lipid composition. It is essential for the optimal function of numerous enzymes that are involved in mitochondrial energy metabolism (Wikipedia). Cardiolipin biosynthesis occurs mainly in the mitochondria, but there also exists an alternative synthesis route for CDP-diacylglycerol that takes place in the endoplasmic reticulum. This second route may supplement this pathway. All membrane-localized enzymes are coloured dark green in the image. First, dihydroxyacetone phosphate (or glycerone phosphate) from glycolysis is used by the cytosolic enzyme glycerol-3-phosphate dehydrogenase [NAD(+)] to synthesize sn-glycerol 3-phosphate. Second, the mitochondrial outer membrane enzyme glycerol-3-phosphate acyltransferase esterifies an acyl-group to the sn-1 position of sn-glycerol 3-phosphate to form 1-acyl-sn-glycerol 3-phosphate (lysophosphatidic acid or LPA). Third, the enzyme 1-acyl-sn-glycerol-3-phosphate acyltransferase converts LPA into phosphatidic acid (PA or 1,2-diacyl-sn-glycerol 3-phosphate) by esterifying an acyl-group to the sn-2 position of the glycerol backbone. PA is then transferred to the inner mitochondrial membrane to continue cardiolipin synthesis. Fourth, magnesium-dependent phosphatidate cytidylyltransferase catalyzes the conversion of PA into CDP-diacylglycerol. Fifth, CDP-diacylglycerol--glycerol-3-phosphate 3-phosphatidyltransferase synthesizes phosphatidylglycerophosphate (PGP). Sixth, phosphatidylglycerophosphatase and protein-tyrosine phosphatase dephosphorylates PGP to form phosphatidylglycerol (PG). Last, cardiolipin synthase catalyzes the synthesis of cardiolipin by transferring a phosphatidyl group from a second CDP-diacylglycerol to PG. It requires a divalent metal cation cofactor.

Reactions among these elements:
1. Dihydroxyacetone phosphate + NADH => Glycerol 3-phosphate + NAD; catalysed by Glycerol-3-phosphate dehydrogenase [NAD(+)], cytoplasmic (GPD1)
2. Octanoyl-CoA + Glycerol 3-phosphate => Coenzyme A + LysoPA(8:0/0:0); catalysed by Glycerol-3-phosphate acyltransferase (GPAM)
3. LysoPA(8:0/0:0) + Pentadecanoyl-CoA => Coenzyme A + PA(8:0/15:0); catalysed by 1-Acyl-sn-glycerol-3-phosphate acyltransferase epsilon

Proteins:
Glycerol-3-phosphate dehydrogenase [NAD(+)], cytoplasmic (GPD1, P21695); 1-Acyl-sn-glycerol-3-phosphate acyltransferase epsilon (AGPAT5, Q9NUQ2); Phosphatidate cytidylyltransferase 2 (CDS2, O95674); CDP-diacylglycerol--glycerol-3-phosphate 3-phosphatidyltransferase, mitochondrial (PGS1, Q32NB8); Phosphatidylglycerophosphatase and protein-tyrosine phosphatase 1 (PTPMT1, Q8WUK0); Cardiolipin synthase (CRLS1, Q9UJA2); Glycerol-3-phosphate acyltransferase

Genes in the diagram:
GPAM

Metabolites:
CDP-DG(i-16:0/i-17:0); Coenzyme A; Cytidine monophosphate; Cytidine triphosphate; Dihydroxyacetone phosphate; Glycerol 3-phosphate; Hydrogen Ion; LysoPA(8:0/0:0); NAD; NADH; Octanoyl-CoA; PA(8:0/15:0); Pentadecanoyl-CoA; PG(16:0/16:0); Phosphate; Pyrophosphate; Water

References:
PMID 16678169, PMID 21173190, PMID 22409430, PMID 16460752, PMID 24549054, PMID 7772607, PMID 14702039, PMID 17974005